One subsystem of SRR9206179.asm1 (Gibbons-Lab/2021_microbiome_course_data), a genome-scale metabolic model of an organism or community that the file does not name: 7 reactions and 7 genes.
The model file names no subsystems; reactions are grouped by the subsystem or pathway that their identifiers have in BiGG, VMH, KEGG or MetaCyc, so a group may be only a fragment of its pathway.

1. Aldehyde dehydrogenase  formaldehyde  NAD, EC 1.2.1.46
   Formaldehyde + H2O + NAD+ => Formate + 2 H+ + NADH  (cytosol)
   Genes: k141_89_82 or k141_98_4

2. CYTBD2
   2 H+ [cytosol] + Menaquinol 8 [cytosol] + 0.5 O2 [cytosol] => H2O [cytosol] + 2 H+ [extracellular space] + Menaquinone 8 [cytosol]
   Genes: k141_39_116

3. MYCTR
   2 Mycothiol (reduced) + NADP+ <=> H+ + Mycothiol (oxidized - dimer) + NADPH  (cytosol)
   Genes: k141_107_31

4. MYCTR2
   Oxidized glutathione + 2 Mycothiol (reduced) => 2 Reduced glutathione + Mycothiol (oxidized - dimer)  (cytosol)
   Genes: k141_107_31

5. Nitronate Monooxygenase
   Ethanolamine + Reduced FMN + O2 => Acetaldehyde + FMN C17H19N4O9P + Nitrite + 6 H+  (cytosol)
   Genes: k141_107_44 or k141_4_5

6. CMCBTFL
   Carboxymycobactin T (R=8 carbon, final carbon is carboxyl group) [cytosol] + Iron (Fe3+) [extracellular space] => Iron(III) chelated carboxymycobactin T (R=8 carbon, final carbon is carboxyl group) [cytosol]
   Genes: k141_16_23

7. CMCBTFU
   Iron(III) chelated carboxymycobactin T (R=8 carbon, final carbon is carboxyl group) => Carboxymycobactin T (R=8 carbon, final carbon is carboxyl group) + Iron (Fe3+) + H+  (cytosol)
   Genes: k141_16_23

Genes: k141_89_82, k141_98_4, k141_16_23, k141_39_116, k141_107_31, k141_107_44, k141_4_5

Subsystem: Redox Metabolism